Benzoate degradation - Pseudomonas sp. KUIN-1
KEGG pathway psku00362
Organism: Pseudomonas sp. KUIN-1 (Prokaryotes > Bacteria > other Gammaproteobacteria > Pseudomonas)
Derived from the reference map by orthology, which does not show that the pathway is active here.
Class: Metabolism > Xenobiotics biodegradation and metabolism

[Reactions]
- 2-Oxo-2,3-dihydrofuran-5-acetate => 3-Oxoadipate. 2-Oxo-2,3-dihydrofuran-5-acetate + H2O <=> 3-Oxoadipate (R02991, EC 3.1.1.24). Catalysed by 3-oxoadipate enol-lactonase: KUIN1_29230, KUIN1_00350.
- Cyclohexane-1-carboxylate => trans-4-Hydroxycyclohexanecarboxylate. Cyclohexane-1-carboxylate + 2 Reduced ferredoxin + Oxygen + 2 H+ <=> trans-4-Hydroxycyclohexanecarboxylate + 2 Oxidized ferredoxin + H2O (R13327, EC 1.14.15.40). Catalysed by ferredoxin, 2Fe-2S: KUIN1_12990.
- 4-Hydroxy-2-oxopentanoate => Acetaldehyde + Pyruvate. Acetaldehyde + Pyruvate <=> 4-Hydroxy-2-oxopentanoate (R00750, EC 4.1.3.39). Catalysed by 4-hydroxy 2-oxovalerate aldolase: KUIN1_29910.
- 2-Hydroxymuconate <=> gamma-Oxalocrotonate (R03966, EC 5.3.2.6). Catalysed by 4-oxalocrotonate tautomerase: KUIN1_28640.
- 3-Oxoadipyl-CoA => Succinyl-CoA + Acetyl-CoA. Succinyl-CoA + Acetyl-CoA <=> CoA + 3-Oxoadipyl-CoA (R00829, EC 2.3.1.16, 2.3.1.174). Catalysed by acetyl-CoA acyltransferase: fadA (KUIN1_32490); 3-oxoadipyl-CoA thiolase: KUIN1_39870.
- 3,4-Dihydroxybenzoate => 3-Carboxy-cis,cis-muconate. 3,4-Dihydroxybenzoate + Oxygen <=> 3-Carboxy-cis,cis-muconate (R01631, EC 1.13.11.3). Catalysed by protocatechuate 3,4-dioxygenase, alpha subunit: KUIN1_21140; protocatechuate 3,4-dioxygenase, beta subunit: KUIN1_21130.
- 3-Carboxy-cis,cis-muconate => 2-Carboxy-2,5-dihydro-5-oxofuran-2-acetate. 2-Carboxy-2,5-dihydro-5-oxofuran-2-acetate <=> 3-Carboxy-cis,cis-muconate (R03307, EC 5.5.1.2). Catalysed by 3-carboxy-cis,cis-muconate cycloisomerase: KUIN1_21160.
- 2-Carboxy-2,5-dihydro-5-oxofuran-2-acetate <=> 2-Oxo-2,3-dihydrofuran-5-acetate. 2-Carboxy-2,5-dihydro-5-oxofuran-2-acetate <=> 2-Oxo-2,3-dihydrofuran-5-acetate + CO2 (R03470, EC 4.1.1.44). Catalysed by 4-carboxymuconolactone decarboxylase: KUIN1_21170, KUIN1_41510.
- 4-Hydroxybenzoate <=> 3,4-Dihydroxybenzoate. 4-Hydroxybenzoate + Oxygen + NADPH + H+ <=> 3,4-Dihydroxybenzoate + NADP+ + H2O (R01298, EC 1.14.13.2). Catalysed by p-hydroxybenzoate 3-monooxygenase: KUIN1_34680.
- 4-Hydroxybenzoyl-CoA => 4-Hydroxybenzoate. 4-Hydroxybenzoyl-CoA + H2O <=> 4-Hydroxybenzoate + CoA (R01301, EC 3.1.2.23). Catalysed by 4-hydroxybenzoyl-CoA thioesterase: KUIN1_14970.
- 3-Hydroxypimeloyl-CoA => 3-Oxopimeloyl-CoA. 3-Hydroxypimeloyl-CoA + NAD+ <=> 3-Oxopimeloyl-CoA + NADH + H+ (R05305, EC 1.1.1.35). Catalysed by 3-hydroxyacyl-CoA dehydrogenase / enoyl-CoA hydratase / 3-hydroxybutyryl-CoA epimerase / enoyl-CoA isomerase: fadB (KUIN1_32500).
- 3-Oxopimeloyl-CoA => Glutaryl-CoA. 3-Oxopimeloyl-CoA + CoA <=> Glutaryl-CoA + Acetyl-CoA (R05586, EC 2.3.1.16). Catalysed by acetyl-CoA acyltransferase: fadA.
- Glutaryl-CoA => Crotonoyl-CoA. Glutaryl-CoA + Electron-transferring flavoprotein <=> Crotonoyl-CoA + Reduced electron-transferring flavoprotein + CO2 (R02488, EC 1.3.8.6). Catalysed by glutaryl-CoA dehydrogenase: KUIN1_50790.
- Crotonoyl-CoA => (S)-3-Hydroxybutanoyl-CoA. (S)-3-Hydroxybutanoyl-CoA <=> Crotonoyl-CoA + H2O (R03026, EC 4.2.1.17). Catalysed by enoyl-CoA hydratase: KUIN1_29490; 3-hydroxyacyl-CoA dehydrogenase / enoyl-CoA hydratase / 3-hydroxybutyryl-CoA epimerase / enoyl-CoA isomerase: fadB.
- Acetoacetyl-CoA => Acetyl-CoA. 2 Acetyl-CoA <=> CoA + Acetoacetyl-CoA (R00238, EC 2.3.1.16, 2.3.1.9). Catalysed by acetyl-CoA C-acetyltransferase: KUIN1_27170, KUIN1_29500, KUIN1_06600, KUIN1_08390; acetyl-CoA acyltransferase: fadA.
